One subsystem of rBioNetDB (TheMEMOLab/SalmonMicrobialGenomeAtlas_SMGA), a genome-scale metabolic model of an organism or community that the file does not name: 261 reactions.
The model file names no subsystems; reactions are grouped by the subsystem or pathway that their identifiers have in BiGG, VMH, KEGG or MetaCyc, so a group may be only a fragment of its pathway.

1. AAEAAH
   H2O + aamnae <=> H+ + aamna + oh  (cytosol)

2. AAACDH
   O2 + H+ + H2O + aamna <=> Hydrogen peroxide + Ammonium + 2oc  (cytosol)

3. AAAOR
   H2O + NAD+ + aamna <=> NADH + Ammonium + 2oc  (cytosol)

4. Metabolism (Formation/Degradation) of AlaArgCys
   2 H2O + Alanyl-Arginyl-Cysteine <=> L-Alanine + L-Cysteine + L-Arginine  (cytosol)

5. Metabolism (Formation/Degradation) of AlaArgGly
   2 H2O + Alanyl-Arginyl-Glycine <=> L-Alanine + Glycine + L-Arginine  (cytosol)

6. Metabolism (Formation/Degradation) of AlaAsnLeu
   2 H2O + Alanyl-Asparaginyl-Leucine <=> L-Alanine + L-Leucine + L-Asparagine  (cytosol)

7. ALAASP1c
   H2O + alaasp <=> L-Alanine + L-Aspartate  (cytosol)

8. ALAGLN1c
   H2O + alagln <=> L-Alanine + L-Glutamine  (cytosol)

9. ALAGLU1c
   H2O + alaglu <=> L-Alanine + L-Glutamate  (cytosol)

10. ALAGLY1c
   H2O + L-alanylglycine <=> L-Alanine + Glycine  (cytosol)

11. Metabolism (Formation/Degradation) of AlaGlyLys
   2 H2O + Alanyl-Glycyl-Lysine <=> L-Alanine + Glycine + L-Lysine  (cytosol)

12. ALAHIS1c
   H2O + L alaninylhistidine <=> L-Alanine + L-Histidine  (cytosol)

13. Metabolism (Formation/Degradation) of AlaHisAla
   2 H2O + Alanyl-Histidyl-Alanine <=> 2 L-Alanine + L-Histidine  (cytosol)

14. ALALEU1c
   H2O + L alaninylleucine <=> L-Alanine + L-Leucine  (cytosol)

15. Metabolism (Formation/Degradation) of AlaLysThr
   2 H2O + Alanyl-Lysine-Threonine <=> L-Alanine + L-Lysine + L-Threonine  (cytosol)

16. ALATHR1c
   H2O + L alaninylthreonine <=> L-Alanine + L-Threonine  (cytosol)

17. Metabolism (Formation/Degradation) of ArgAlaPhe
   2 H2O + Arginyl-Alanine-Phenylalanine <=> L-Alanine + L-Phenylalanine + L-Arginine  (cytosol)

18. Metabolism (Formation/Degradation) of ArgAlaThr
   2 H2O + Arginyl-Alanyl-Threonine <=> L-Alanine + L-Arginine + L-Threonine  (cytosol)

19. Metabolism (Formation/Degradation) of AspAlaArg
   2 H2O + Asparaginyl-Alanyl-Arginine <=> L-Alanine + L-Aspartate + L-Arginine  (cytosol)

20. Metabolism (Formation/Degradation) of GluTrpAla
   2 H2O + Glutamyl-Tryptophanyl-Alanine <=> L-Alanine + L-Glutamate + L-Tryptophan  (cytosol)

21. Metabolism (Formation/Degradation) of HisGlnAla
   2 H2O + Histidyl-Glutaminyl-Alanine <=> L-Alanine + L-Histidine + L-Glutamine  (cytosol)

22. Metabolism (Formation/Degradation) of HisLysAla
   2 H2O + Histidyl-Lysyl-Alanine <=> L-Alanine + L-Histidine + L-Lysine  (cytosol)

23. Metabolism (Formation/Degradation) of LeuAlaArg
   2 H2O + Leucyl-Alanyl-Arginine <=> L-Alanine + L-Leucine + L-Arginine  (cytosol)

24. METALA1c
   H2O + metala <=> L-Alanine + L-Methionine  (cytosol)

25. Metabolism (Formation/Degradation) of PheLysAla
   2 H2O + Phenylalanyl-Lysyl-Alanine <=> L-Alanine + L-Phenylalanine + L-Lysine  (cytosol)

26. Metabolism (Formation/Degradation) of SerArgAla
   2 H2O + Seryl-Arginyl-Alanine <=> L-Alanine + L-Serine + L-Arginine  (cytosol)

27. Metabolism (Formation/Degradation) of TrpAlaPro
   2 H2O + Tryptophanyl-Alanyl-Proline <=> L-Alanine + L-Proline + L-Tryptophan  (cytosol)

28. Metabolism (Formation/Degradation) of TrpArgAla
   2 H2O + Tryptophanyl-Arginyl-Alanine <=> L-Alanine + L-Arginine + L-Tryptophan  (cytosol)

29. Metabolism (Formation/Degradation) of TyrAlaPhe
   2 H2O + Tyrosyl-Alaninyl-Phenylalanine <=> L-Alanine + L-Tyrosine + L-Phenylalanine  (cytosol)

30. Metabolism (Formation/Degradation) of TyrAla
   H2O + Tyrosyl-Alanine <=> L-Alanine + L-Tyrosine  (cytosol)

31. Metabolism (Formation/Degradation) of ArgtyrVal
   2 H2O + Argtyrval <=> L-Tyrosine + L-Valine + L-Arginine  (cytosol)

32. Metabolism (Formation/Degradation) of ArgAlaAla
   D-Alanyl-D-alanine + L-Arginine <=> H2O + Arginyl-Alanyl-Alanine  (cytosol)

33. Metabolism (Formation/Degradation) of ArgArgLys
   2 H2O + Arginyl-Arginyl-Lysine <=> L-Lysine + 2 L-Arginine  (cytosol)

34. Metabolism (Formation/Degradation) of ArgArgMet
   2 H2O + Arginyl-Arginyl-Metheonine <=> L-Methionine + 2 L-Arginine  (cytosol)

35. Metabolism (Formation/Degradation) of ArgArg
   H2O + Arginyl-Arginine <=> 2 L-Arginine  (cytosol)

36. Metabolism (Formation/Degradation) of ArgCysGly
   2 H2O + Arginyl-Cystinyl-Glycine <=> Glycine + L-Cysteine + L-Arginine  (cytosol)

37. Metabolism (Formation/Degradation) of ArgCysSer
   2 H2O + Arginyl-Cystinyl-Serine <=> L-Serine + L-Cysteine + L-Arginine  (cytosol)

38. Metabolism (Formation/Degradation) of ArgGluGlu
   2 H2O + Arginyl-Glutamyl-Glutamate <=> 2 L-Glutamate + L-Arginine  (cytosol)

39. Metabolism (Formation/Degradation) of ArgGluPro
   2 H2O + Arginyl-Glutamyl-Proline <=> L-Glutamate + L-Arginine + L-Proline  (cytosol)

40. Metabolism (Formation/Degradation) of ArgGlyGly
   L-Arginine + Glycylglycine C4H8N2O3 <=> H2O + Arginyl-Glycyl-Glycine  (cytosol)

41. Metabolism (Formation/Degradation) of ArgHisThr
   2 H2O + Arginyl-Histidyl-Threonine <=> L-Histidine + L-Arginine + L-Threonine  (cytosol)

42. Metabolism (Formation/Degradation) of ArgLeuPhe
   2 H2O + Arginyl-Leucyl-Phenylalanine <=> L-Leucine + L-Phenylalanine + L-Arginine  (cytosol)

43. Metabolism (Formation/Degradation) of ArgLysAsp
   2 H2O + Arginyl-Lysyl-Aspartate <=> L-Aspartate + L-Lysine + L-Arginine  (cytosol)

44. Metabolism (Formation/Degradation) of ArgPheArg
   2 H2O + Arginyl-Phenylalanine-Arginine <=> L-Phenylalanine + 2 L-Arginine  (cytosol)

45. Metabolism (Formation/Degradation) of ArgProMet
   2 H2O + Arginyl-Prolyl-Methionine <=> L-Methionine + L-Arginine + L-Proline  (cytosol)

46. Metabolism (Formation/Degradation) of ArgProThr
   2 H2O + Arginyl-Prolyl-Threonine <=> L-Arginine + L-Threonine + L-Proline  (cytosol)

47. Metabolism (Formation/Degradation) of ArgSerSer
   2 H2O + Arginyl-Seryl-Serine <=> 2 L-Serine + L-Arginine  (cytosol)

48. Metabolism (Formation/Degradation) of ArgValCys
   2 H2O + Arginyl-Valyl-Cysteine <=> L-Cysteine + L-Valine + L-Arginine  (cytosol)

49. Metabolism (Formation/Degradation) of ArgValTrp
   2 H2O + Arginyl-Valyl-Tryptophan <=> L-Valine + L-Arginine + L-Tryptophan  (cytosol)

50. Metabolism (Formation/Degradation) of AsnAsnArg
   2 H2O + Asparaginyl-Asparaginyl-Arginine <=> 2 L-Asparagine + L-Arginine  (cytosol)

51. Metabolism (Formation/Degradation) of GluArgLeu
   2 H2O + Glutaminyl-Arginyl-Leucine <=> L-Glutamate + L-Leucine + L-Arginine  (cytosol)

52. Metabolism (Formation/Degradation) of HisArgCys
   2 H2O + Histidyl-Arginyl-Cysteine <=> L-Histidine + L-Cysteine + L-Arginine  (cytosol)

53. Metabolism (Formation/Degradation) of HisArgSer
   2 H2O + Histidyl-Arginyl-Serine <=> L-Histidine + L-Serine + L-Arginine  (cytosol)

54. Metabolism (Formation/Degradation) of HisPheArg
   2 H2O + Histidyl-Phenylalanyl-Arginine <=> L-Histidine + L-Phenylalanine + L-Arginine  (cytosol)

55. Metabolism (Formation/Degradation) of IleArgIle
   2 H2O + Isoleucyl-Arginyl-Isoleucine <=> L-Arginine + 2 L-Isoleucine  (cytosol)

56. Metabolism (Formation/Degradation) of IleGlyArg
   2 H2O + Isolecyl-Glycyl-Arginine <=> Glycine + L-Arginine + L-Isoleucine  (cytosol)

57. Metabolism (Formation/Degradation) of IleSerArg
   2 H2O + Isolecyl-Seryl-Arginine <=> L-Serine + L-Arginine + L-Isoleucine  (cytosol)

58. Metabolism (Formation/Degradation) of LeuProArg
   2 H2O + Leucyl-Prolyl-Arginine <=> L-Leucine + L-Arginine + L-Proline  (cytosol)

59. Metabolism (Formation/Degradation) of LeuTrpArg
   2 H2O + Leucyl-Tryptophanyl-Arginine <=> L-Leucine + L-Arginine + L-Tryptophan  (cytosol)

60. Metabolism (Formation/Degradation) of LysArgLeu
   H+ + 2 H2O + Lysyl-Arginyl-Leucine <=> L-Leucine + L-Lysine + L-Arginine  (cytosol)

61. Metabolism (Formation/Degradation) of LysTrpArg
   2 H2O + Lysyl-Tryptophanyl-Arginine <=> L-Lysine + L-Arginine + L-Tryptophan  (cytosol)

62. Metabolism (Formation/Degradation) of MetArgLeu
   2 H2O + Methionyl-Arginyl-Leucine <=> L-Methionine + L-Leucine + L-Arginine  (cytosol)

63. Metabolism (Formation/Degradation) of MetGlyArg
   2 H2O + Methionyl-Glycyl-Arginine <=> L-Methionine + Glycine + L-Arginine  (cytosol)

64. Metabolism (Formation/Degradation) of MetPheArg
   2 H2O + Methionyl-Phenylalanyl-Arginine <=> L-Methionine + L-Phenylalanine + L-Arginine  (cytosol)

65. Metabolism (Formation/Degradation) of PheProArg
   2 H2O + Phenylalanyl-Prolyl-Arginine <=> L-Phenylalanine + L-Arginine + L-Proline  (cytosol)

66. Metabolism (Formation/Degradation) of ProArgAsp
   2 H2O + Prolyl-Arginyl-Aspartate <=> L-Aspartate + L-Arginine + L-Proline  (cytosol)

67. Metabolism (Formation/Degradation) of ProArgCys
   2 H2O + Prolyl-Arginyl-Cysteine <=> L-Cysteine + L-Arginine + L-Proline  (cytosol)

68. Metabolism (Formation/Degradation) of ProLeuArg
   2 H2O + Prolyl-Leucyl-Arginine <=> L-Leucine + L-Arginine + L-Proline  (cytosol)

69. Metabolism (Formation/Degradation) of ProProArg
   2 H2O + Prolyl-Prolyl-Arginine <=> L-Arginine + 2 L-Proline  (cytosol)

70. Metabolism (Formation/Degradation) of SerArgTrp
   2 H2O + Seryl-Arginyl-Tryptophan <=> L-Serine + L-Arginine + L-Tryptophan  (cytosol)

71. Metabolism (Formation/Degradation) of SerCysArg
   2 H2O + Seryl-Cysteinyl-Arginine <=> L-Serine + L-Cysteine + L-Arginine  (cytosol)

72. Metabolism (Formation/Degradation) of ThrArgtyr
   2 H2O + Threonyl-Arginyl-Tyrosine <=> L-Tyrosine + L-Arginine + L-Threonine  (cytosol)

73. Metabolism (Formation/Degradation) of ThrIleArg
   2 H2O + Threonyl-Isoleucyl-Arginine <=> L-Arginine + L-Isoleucine + L-Threonine  (cytosol)

74. Metabolism (Formation/Degradation) of ThrMetArg
   2 H2O + Threonyl-Methionyl-Arginine <=> L-Methionine + L-Arginine + L-Threonine  (cytosol)

75. Metabolism (Formation/Degradation) of ThrPheArg
   2 H2O + Threonyl-Phenylalanyl-Arginine <=> L-Phenylalanine + L-Arginine + L-Threonine  (cytosol)

76. Metabolism (Formation/Degradation) of ThrSerArg
   2 H2O + Threonyl-Seryl-Arginine <=> L-Serine + L-Arginine + L-Threonine  (cytosol)

77. Metabolism (Formation/Degradation) of ThrThrArg
   2 H2O + Threonyl-Threonyl-Arginine <=> L-Arginine + 2 L-Threonine  (cytosol)

78. Metabolism (Formation/Degradation) of TrpMetArg
   2 H2O + Tryptophanyl-Methionyl-Arginine <=> L-Methionine + L-Arginine + L-Tryptophan  (cytosol)

79. Metabolism (Formation/Degradation) of TyrArgGlu
   2 H2O + Tyrosyl-Arginyl-Glutamate <=> L-Glutamate + L-Tyrosine + L-Arginine  (cytosol)

80. Metabolism (Formation/Degradation) of TyrArgSer
   2 H2O + Tyrosyl-Arginyl-Serine <=> L-Tyrosine + L-Serine + L-Arginine  (cytosol)

81. Metabolism (Formation/Degradation) of TyrAspArg
   2 H2O + Tyrosyl-Aspartyl-Arginine <=> L-Tyrosine + L-Aspartate + L-Arginine  (cytosol)

82. Metabolism (Formation/Degradation) of TyrLeuArg
   2 H2O + Tyrosyl-Leucyl-Arginine <=> L-Tyrosine + L-Leucine + L-Arginine  (cytosol)

83. Metabolism (Formation/Degradation) of ValArgGly
   2 H2O + Valyl-Arginyl-Glycine <=> Glycine + L-Valine + L-Arginine  (cytosol)

84. Metabolism (Formation/Degradation) of ValPheArg
   2 H2O + Valyl-Phenylalanyl-Arginine <=> L-Phenylalanine + L-Valine + L-Arginine  (cytosol)

85. Metabolism (Formation/Degradation) of ValSerArg
   2 H2O + Valyl-Seryl-Arginine <=> L-Serine + L-Valine + L-Arginine  (cytosol)

86. Metabolism (Formation/Degradation) of CysSerMet
   2 H2O + Cystyl-Seryl-Methionine <=> L-Methionine + L-Serine + L-Cysteine  (cytosol)

87. Metabolism (Formation/Degradation) of AsnCysCys
   2 H2O + Asparaginyl-Cysteinyl-Cysteine <=> L-Asparagine + 2 L-Cysteine  (cytosol)

88. Metabolism (Formation/Degradation) of AsnMetPro
   2 H2O + Asparaginyl-Methionyl-Proline <=> L-Methionine + L-Asparagine + L-Proline  (cytosol)

89. Metabolism (Formation/Degradation) of AsnPheAsp
   2 H2O + Asparaginyl-Phenylalanyl-Aspartate <=> L-Phenylalanine + L-Asparagine + L-Aspartate  (cytosol)

90. Metabolism (Formation/Degradation) of AsnPheCys
   2 H2O + Asparaginyl-Phenylalanyl-Cysteine <=> L-Phenylalanine + L-Asparagine + L-Cysteine  (cytosol)

91. Metabolism (Formation/Degradation) of AsntyrGly
   2 H2O + Asparaginyl-Tyrosyl-Glycine <=> L-Tyrosine + Glycine + L-Asparagine  (cytosol)

92. Metabolism (Formation/Degradation) of AsntyrPhe
   2 H2O + Asparaginyl-Tyrosyl-Phenylalanine <=> L-Tyrosine + L-Phenylalanine + L-Asparagine  (cytosol)

93. Metabolism (Formation/Degradation) of AsntyrThr
   2 H2O + Asparaginyl-Tyrosyl-Threonine <=> L-Tyrosine + L-Asparagine + L-Threonine  (cytosol)

94. Metabolism (Formation/Degradation) of AspAsnGlu
   2 H2O + Aspartyl-Asparaginyl-Glutamate <=> L-Glutamate + L-Asparagine + L-Aspartate  (cytosol)

95. Metabolism (Formation/Degradation) of AspValAsn
   2 H2O + Aspartyl-Valyl-Asparagine <=> L-Asparagine + L-Aspartate + L-Valine  (cytosol)

96. Metabolism (Formation/Degradation) of CysAsnMet
   2 H2O + Cystyl-Asparaginyl-Methionine <=> L-Methionine + L-Asparagine + L-Cysteine  (cytosol)

97. Metabolism (Formation/Degradation) of CystyrAsn
   2 H2O + Cystyl-Tyrosyl-Asparagine <=> L-Tyrosine + L-Asparagine + L-Cysteine  (cytosol)

98. Metabolism (Formation/Degradation) of GlnAsnGln
   2 H2O + Glutaminyl-Asparaginyl-Glutamine <=> 2 L-Glutamine + L-Asparagine  (cytosol)

99. Metabolism (Formation/Degradation) of GluAsnLeu
   2 H2O + Glutaminyl-Asparaginyl-Leucine <=> L-Glutamate + L-Leucine + L-Asparagine  (cytosol)

100. GLYASN1c
   H2O + glyasn <=> Glycine + L-Asparagine  (cytosol)

101. Metabolism (Formation/Degradation) of GlyHisAsn
   2 H2O + Glycyl-Histidyl-Asparagine <=> L-Histidine + Glycine + L-Asparagine  (cytosol)

102. Metabolism (Formation/Degradation) of IleAsnHis
   2 H2O + Isoleucyl-Asparaginyl-Histidine <=> L-Histidine + L-Asparagine + L-Isoleucine  (cytosol)

103. Metabolism (Formation/Degradation) of LeuAsnAsp
   2 H2O + Leucyl-Asparaginyl-Aspartate <=> L-Leucine + L-Asparagine + L-Aspartate  (cytosol)

104. Metabolism (Formation/Degradation) of MetAsntyr
   2 H2O + Methionyl-Asparaginyl-Tyrosine <=> L-Tyrosine + L-Methionine + L-Asparagine  (cytosol)

105. Metabolism (Formation/Degradation) of PheAsnMet
   2 H2O + Phenylalanyl-Asparaginyl-Methionine <=> L-Methionine + L-Phenylalanine + L-Asparagine  (cytosol)

106. Metabolism (Formation/Degradation) of PhePheAsn
   2 H2O + Phenylalanyl-Phenylalaninyl-Asparagine <=> 2 L-Phenylalanine + L-Asparagine  (cytosol)

107. Metabolism (Formation/Degradation) of ProAsnCys
   2 H2O + Prolyl-Asparaginyl-Cysteine <=> L-Asparagine + L-Cysteine + L-Proline  (cytosol)

108. Metabolism (Formation/Degradation) of ThrAsntyr
   2 H2O + Threonyl-Asparaginyl-Tyrosine <=> L-Tyrosine + L-Asparagine + L-Threonine  (cytosol)

109. Metabolism (Formation/Degradation) of ValHisAsn
   2 H2O + Valyl-Histidyl-Asparagine <=> L-Histidine + L-Asparagine + L-Valine  (cytosol)

110. Metabolism (Formation/Degradation) of AspHisCys
   2 H2O + Aspartyl-Histidyl-Cysteine <=> L-Histidine + L-Aspartate + L-Cysteine  (cytosol)

111. Metabolism (Formation/Degradation) of AspGluPro
   2 H2O + Aspartyl-Glutamyl-Proline <=> L-Glutamate + L-Aspartate + L-Proline  (cytosol)

112. Metabolism (Formation/Degradation) of AspGlu
   H2O + Aspartyl-Glutamate <=> L-Glutamate + L-Aspartate  (cytosol)

113. Metabolism (Formation/Degradation) of AspGluTrp
   2 H2O + Aspartyl-Glutamyl-Tryptophan <=> L-Glutamate + L-Aspartate + L-Tryptophan  (cytosol)

114. Metabolism (Formation/Degradation) of AspHisPro
   2 H2O + Aspartyl-Histidyl-Proline <=> L-Histidine + L-Aspartate + L-Proline  (cytosol)

115. Metabolism (Formation/Degradation) of AspLysGlu
   2 H2O + Aspartyl-Lysyl-Glutamate <=> L-Glutamate + L-Aspartate + L-Lysine  (cytosol)

116. Metabolism (Formation/Degradation) of AspLysHis
   2 H2O + Aspartyl-Lysyl-Histidine <=> L-Histidine + L-Aspartate + L-Lysine  (cytosol)

117. Metabolism (Formation/Degradation) of AspMetAsp
   2 H2O + Aspartyl-Methionyl-Aspartate <=> L-Methionine + 2 L-Aspartate  (cytosol)

118. Metabolism (Formation/Degradation) of AspProLys
   2 H2O + Aspartyl-Prolyl-Lysine <=> L-Aspartate + L-Lysine + L-Proline  (cytosol)

119. Metabolism (Formation/Degradation) of CysAspPhe
   2 H2O + Cystyl-Aspartyl-Phenylalanine <=> L-Phenylalanine + L-Aspartate + L-Cysteine  (cytosol)

120. GLYASP1c
   H2O + glyasp <=> Glycine + L-Aspartate  (cytosol)

121. Metabolism (Formation/Degradation) of HisAsp
   H2O + Histidyl-Aspartate <=> L-Histidine + L-Aspartate  (cytosol)

122. Metabolism (Formation/Degradation) of IleAsp
   H2O + Isolecyl-Aspartate <=> L-Aspartate + L-Isoleucine  (cytosol)

123. Metabolism (Formation/Degradation) of LeuAspLys
   2 H2O + Leucyl-Aspartyl-Lysine <=> L-Leucine + L-Aspartate + L-Lysine  (cytosol)

124. Metabolism (Formation/Degradation) of PheAsp
   H2O + Phenylalanyl-Aspartate <=> L-Phenylalanine + L-Aspartate  (cytosol)

125. Metabolism (Formation/Degradation) of PheLeuAsp
   2 H2O + Phenylalanyl-Leucyl-Aspartate <=> L-Leucine + L-Phenylalanine + L-Aspartate  (cytosol)

126. Metabolism (Formation/Degradation) of TrpAspAsp
   2 H2O + Tryptophanyl-Aspartyl-Aspartate <=> 2 L-Aspartate + L-Tryptophan  (cytosol)

127. Metabolism (Formation/Degradation) of TrpGlyAsp
   2 H2O + Tryptophanyl-Glycyl-Aspartate <=> Glycine + L-Aspartate + L-Tryptophan  (cytosol)

128. Metabolism (Formation/Degradation) of TrpValAsp
   2 H2O + Tryptophanyl-Valyl-Aspartate <=> L-Aspartate + L-Valine + L-Tryptophan  (cytosol)

129. Metabolism (Formation/Degradation) of CysGluTrp
   2 H2O + Cystyl-Glutamyl-Tryptophan <=> L-Glutamate + L-Cysteine + L-Tryptophan  (cytosol)

130. Metabolism (Formation/Degradation) of CysCys
   H2O + Cystyl-Cysteine <=> 2 L-Cysteine  (cytosol)

131. Metabolism (Formation/Degradation) of CysGlnMet
   2 H2O + Cystyl-Glutaminyl-Methionine <=> L-Methionine + L-Glutamine + L-Cysteine  (cytosol)

132. Metabolism (Formation/Degradation) of CysGluHis
   2 H2O + Cystyl-Glutamyl-Histidine <=> L-Glutamate + L-Histidine + L-Cysteine  (cytosol)

133. Metabolism (Formation/Degradation) of CysLeuThr
   2 H2O + Cystyl-Leucyl-Threonine <=> L-Leucine + L-Cysteine + L-Threonine  (cytosol)

134. Metabolism (Formation/Degradation) of GlyLysCys
   2 H2O + Glycyl-Lysyl-Cysteine <=> Glycine + L-Lysine + L-Cysteine  (cytosol)

135. Metabolism (Formation/Degradation) of HisCysCys
   2 H2O + Histidyl-Cystyl-Cysteine <=> L-Histidine + 2 L-Cysteine  (cytosol)

136. Metabolism (Formation/Degradation) of LysCysHis
   2 H2O + Lysyl-Cysteinyl-Histidine <=> L-Histidine + L-Lysine + L-Cysteine  (cytosol)

137. Metabolism (Formation/Degradation) of ProCys
   H2O + Prolyl-Cysteine <=> L-Cysteine + L-Proline  (cytosol)

138. Metabolism (Formation/Degradation) of TyrCysGly
   2 H2O + Tyrosyl-Cysteinyl-Glycine <=> L-Tyrosine + Glycine + L-Cysteine  (cytosol)

139. Metabolism (Formation/Degradation) of TyrCysThr
   2 H2O + Tyrosyl-Cysteinyl-Threonine <=> L-Tyrosine + L-Cysteine + L-Threonine  (cytosol)

140. Metabolism (Formation/Degradation) of GluThrLys
   2 H2O + Glutamyl-Threonyl-Lysine <=> L-Glutamate + L-Lysine + L-Threonine  (cytosol)

141. Metabolism (Formation/Degradation) of GlnProGlu
   2 H2O + Glutaminyl-Prolyl-Glutamate <=> L-Glutamate + L-Glutamine + L-Proline  (cytosol)

142. Metabolism (Formation/Degradation) of GlnHisHis
   2 H2O + Glutaminyl-Histidyl-Histidine <=> 2 L-Histidine + L-Glutamine  (cytosol)

143. Metabolism (Formation/Degradation) of GlnHisLys
   2 H2O + Glutaminyl-Histidyl-Lysine <=> L-Histidine + L-Glutamine + L-Lysine  (cytosol)

144. Metabolism (Formation/Degradation) of GlnLysLys
   2 H2O + Glutaminyl-Lysyl-Lysine <=> L-Glutamine + 2 L-Lysine  (cytosol)

145. Metabolism (Formation/Degradation) of GlnLysTrp
   2 H2O + Glutaminyl-Lysyl-Tryptophan <=> L-Glutamine + L-Lysine + L-Tryptophan  (cytosol)

146. Metabolism (Formation/Degradation) of GlnTrpGlu
   2 H2O + Glutaminyl-Tryptophanyl-Glutamate <=> L-Glutamate + L-Glutamine + L-Tryptophan  (cytosol)

147. Metabolism (Formation/Degradation) of GlntyrLeu
   2 H2O + Glutaminyl-Tyrosyl-Leucine <=> L-Tyrosine + L-Leucine + L-Glutamine  (cytosol)

148. GLYGLN1c
   H2O + L glycinylglutamine <=> L-Glutamine + Glycine  (cytosol)

149. Metabolism (Formation/Degradation) of HisGluGln
   2 H2O + Histidyl-Glutamyl-Glutamine <=> L-Glutamate + L-Histidine + L-Glutamine  (cytosol)

150. Metabolism (Formation/Degradation) of HisMetGln
   2 H2O + Histidyl-Methionyl-Glutamine <=> L-Methionine + L-Histidine + L-Glutamine  (cytosol)

151. Metabolism (Formation/Degradation) of IleGlnGlu
   2 H2O + Isolecyl-Glutaminyl-Glutamate <=> L-Glutamate + L-Glutamine + L-Isoleucine  (cytosol)

152. Metabolism (Formation/Degradation) of LysGlnPhe
   2 H2O + Lysyl-Glutaminyl-Phenylalanine <=> L-Phenylalanine + L-Glutamine + L-Lysine  (cytosol)

153. Metabolism (Formation/Degradation) of MetGlntyr
   2 H2O + Methionyl-Glutaminyl-Tyrosine <=> L-Tyrosine + L-Methionine + L-Glutamine  (cytosol)

154. Metabolism (Formation/Degradation) of PheGlnPhe
   2 H2O + Phenylalanyl-Glutaminyl-Phenylalanine <=> 2 L-Phenylalanine + L-Glutamine  (cytosol)

155. Metabolism (Formation/Degradation) of PhetyrGln
   2 H2O + Phenylalanyl-Tyrosinyl-Glutamine <=> L-Tyrosine + L-Phenylalanine + L-Glutamine  (cytosol)

156. Metabolism (Formation/Degradation) of ProGlnPro
   2 H2O + Prolyl-Glutaminyl-Proline <=> L-Glutamine + 2 L-Proline  (cytosol)

157. Metabolism (Formation/Degradation) of ProValGln
   2 H2O + Prolyl-Valyl-Glutamine <=> L-Glutamine + L-Valine + L-Proline  (cytosol)

158. Metabolism (Formation/Degradation) of ThrGlnGlu
   2 H2O + Threonyl-Glutaminyl-Glutamate <=> L-Glutamate + L-Glutamine + L-Threonine  (cytosol)

159. Metabolism (Formation/Degradation) of ThrGlntyr
   2 H2O + Threonyl-Glutaminyl-Tyrosine <=> L-Tyrosine + L-Glutamine + L-Threonine  (cytosol)

160. Metabolism (Formation/Degradation) of TrpGlnGln
   2 H2O + Tryptophanyl-Glutaminyl-Glutamine <=> 2 L-Glutamine + L-Tryptophan  (cytosol)

161. Metabolism (Formation/Degradation) of TrptyrGln
   2 H2O + Tryptophanyl-Tyrosyl-Glutamine <=> L-Tyrosine + L-Glutamine + L-Tryptophan  (cytosol)

162. Metabolism (Formation/Degradation) of HisTrpHis
   2 H2O + Histidyl-Tryptophanyl-Histidine <=> 2 L-Histidine + L-Tryptophan  (cytosol)

163. Metabolism (Formation/Degradation) of GluMetHis
   2 H2O + Glutamyl-Methioninyl-Histidine <=> L-Glutamate + L-Methionine + L-Histidine  (cytosol)

164. Metabolism (Formation/Degradation) of GluGlu
   H2O + Glutamyl-Glutamate <=> 2 L-Glutamate  (cytosol)

165. Metabolism (Formation/Degradation) of GluIleLys
   2 H2O + Glutamyl-Isoleucyl-Lysine <=> L-Glutamate + L-Lysine + L-Isoleucine  (cytosol)

166. Metabolism (Formation/Degradation) of GluLeu
   H2O + Glutamyl-Leucine <=> L-Glutamate + L-Leucine  (cytosol)

167. Metabolism (Formation/Degradation) of GluMet
   H2O + Glutamyl-Methionine <=> L-Glutamate + L-Methionine  (cytosol)

168. Metabolism (Formation/Degradation) of GluThr
   H2O + Glutamyl-Threonine <=> L-Glutamate + L-Threonine  (cytosol)

169. GLYGLU1c
   H2O + L glycinylglutamate <=> L-Glutamate + Glycine  (cytosol)

170. Metabolism (Formation/Degradation) of HisGlu
   H2O + Histidyl-Glutamate <=> L-Glutamate + L-Histidine  (cytosol)

171. Metabolism (Formation/Degradation) of HisLysGlu
   2 H2O + Histidyl-Lysyl-Glutamate <=> L-Glutamate + L-Histidine + L-Lysine  (cytosol)

172. Metabolism (Formation/Degradation) of LysGluGlu
   2 H2O + Lysyl-Glutamyl-Glutamate <=> 2 L-Glutamate + L-Lysine  (cytosol)

173. Metabolism (Formation/Degradation) of ProGluLys
   2 H2O + Prolyl-Glutamatsyl-Lysine <=> L-Glutamate + L-Lysine + L-Proline  (cytosol)

174. Metabolism (Formation/Degradation) of SerGlyGlu
   2 H2O + Seryl-Glycyl-Glutamate <=> L-Glutamate + L-Serine + Glycine  (cytosol)

175. Metabolism (Formation/Degradation) of TrpGluGly
   2 H2O + Tryptophanyl-Glutamyl-Glycine <=> L-Glutamate + Glycine + L-Tryptophan  (cytosol)

176. Metabolism (Formation/Degradation) of TrpGluLeu
   2 H2O + Tryptophanyl-Glutamyl-Leucine <=> L-Glutamate + L-Leucine + L-Tryptophan  (cytosol)

177. Metabolism (Formation/Degradation) of TrpGluPro
   2 H2O + Tryptophanyl-Glutamyl-Proline <=> L-Glutamate + L-Proline + L-Tryptophan  (cytosol)

178. Metabolism (Formation/Degradation) of TrpGlutyr
   2 H2O + Tryptophanyl-Glutamyl-Tyrosine <=> L-Glutamate + L-Tyrosine + L-Tryptophan  (cytosol)

179. Metabolism (Formation/Degradation) of TrpThrGlu
   2 H2O + Tryptophanyl-Threonyl-Glutamate <=> L-Glutamate + L-Threonine + L-Tryptophan  (cytosol)

180. Metabolism (Formation/Degradation) of TyrGlu
   H2O + Tyrosyl-Glutamate <=> L-Glutamate + L-Tyrosine  (cytosol)

181. GLYTYR1c
   H2O + glytyr <=> L-Tyrosine + Glycine  (cytosol)

182. Metabolism (Formation/Degradation) of GlyHisLys
   2 H2O + Glycyl-Histidyl-Lysine <=> L-Histidine + Glycine + L-Lysine  (cytosol)

183. Metabolism (Formation/Degradation) of GlyLysPhe
   2 H2O + Glycyl-Lysyl-Phenylalanine <=> L-Phenylalanine + Glycine + L-Lysine  (cytosol)

184. GLYMET1c
   H2O + L Glycinylmethionine <=> L-Methionine + Glycine  (cytosol)

185. Metabolism (Formation/Degradation) of GlytyrLys
   2 H2O + Glycyl-Tyrosyl-Lysine <=> L-Tyrosine + Glycine + L-Lysine  (cytosol)

186. Metabolism (Formation/Degradation) of GlyValHis
   2 H2O + Glycyl-Valyl-Histidine <=> L-Histidine + Glycine + L-Valine  (cytosol)

187. Metabolism (Formation/Degradation) of HisGlyLys
   2 H2O + Histidyl-Lysyl-Lysine <=> L-Histidine + Glycine + L-Lysine  (cytosol)

188. Metabolism (Formation/Degradation) of TrpGlyVal
   2 H2O + Tryptophanyl-Glycyl-Valine <=> Glycine + L-Valine + L-Tryptophan  (cytosol)

189. Metabolism (Formation/Degradation) of IleTrptyr
   2 H2O + Isolecyl-Tryptophanyl-Tyrosine <=> L-Tyrosine + L-Isoleucine + L-Tryptophan  (cytosol)

190. Metabolism (Formation/Degradation) of HisLysIle
   2 H2O + Histidyl-Lysyl-Isoleucine <=> L-Histidine + L-Lysine + L-Isoleucine  (cytosol)

191. Metabolism (Formation/Degradation) of HisHisLys
   2 H2O + Histidyl-Histidyl-Lysine <=> 2 L-Histidine + L-Lysine  (cytosol)

192. Metabolism (Formation/Degradation) of HisLysThr
   2 H2O + Histidyl-Lysyl-Threonine <=> L-Histidine + L-Lysine + L-Threonine  (cytosol)

193. Metabolism (Formation/Degradation) of HisLysVal
   2 H2O + Histidyl-Lysyl-Valine <=> L-Histidine + L-Lysine + L-Valine  (cytosol)

194. Metabolism (Formation/Degradation) of HisMet
   H2O + Histidyl-Methionine <=> L-Methionine + L-Histidine  (cytosol)

195. Metabolism (Formation/Degradation) of HisProLys
   2 H2O + Histidyl-Prolyl-Lysine <=> L-Histidine + L-Lysine + L-Proline  (cytosol)

196. Metabolism (Formation/Degradation) of MetHisLys
   2 H2O + Methionyl-Histidyl-Lysine <=> L-Methionine + L-Histidine + L-Lysine  (cytosol)

197. Metabolism (Formation/Degradation) of PheLeuHis
   2 H2O + Phenylalanyl-Leucyl-Histidine <=> L-Leucine + L-Histidine + L-Phenylalanine  (cytosol)

198. Metabolism (Formation/Degradation) of ProHis
   H2O + Prolyl-Histidine <=> L-Histidine + L-Proline  (cytosol)

199. Metabolism (Formation/Degradation) of ProHistyr
   2 H2O + Prolyl-Histidyl-Tyrosine <=> H+ + L-Tyrosine + L-Histidine + L-Proline  (cytosol)

200. Metabolism (Formation/Degradation) of SerLysHis
   2 H2O + Seryl-Lysyl-Histidine <=> L-Histidine + L-Serine + L-Lysine  (cytosol)

201. Metabolism (Formation/Degradation) of SerTrpHis
   2 H2O + Seryl-Tryptophanyl-Histidine <=> L-Histidine + L-Serine + L-Tryptophan  (cytosol)

202. Metabolism (Formation/Degradation) of ThrHisHis
   2 H2O + Threonyl-Histidinyl-Histidine <=> 2 L-Histidine + L-Threonine  (cytosol)

203. Metabolism (Formation/Degradation) of TrpHisMet
   2 H2O + Tryptophanyl-Histidyl-Methionine <=> L-Methionine + L-Histidine + L-Tryptophan  (cytosol)

204. Metabolism (Formation/Degradation) of MetMetIle
   2 H2O + Methionyl-Methionyl-Isoleucine <=> 2 L-Methionine + L-Isoleucine  (cytosol)

205. Metabolism (Formation/Degradation) of IleProLys
   2 H2O + Isolecyl-Prolyl-Lysine <=> L-Lysine + L-Isoleucine + L-Proline  (cytosol)

206. Metabolism (Formation/Degradation) of LysPheIle
   2 H2O + Lysyl-Phenylalanyl-Isoleucine <=> L-Phenylalanine + L-Lysine + L-Isoleucine  (cytosol)

207. Metabolism (Formation/Degradation) of LystyrIle
   2 H2O + Lysyl-Tyrosyl-Isoleucine <=> L-Tyrosine + L-Lysine + L-Isoleucine  (cytosol)

208. Metabolism (Formation/Degradation) of TrpIleLys
   2 H2O + Tryptophanyl-Isoleucyl-Lysine <=> L-Lysine + L-Isoleucine + L-Tryptophan  (cytosol)

209. Metabolism (Formation/Degradation) of TrpIleTrp
   2 H2O + Tryptophanyl-Isoleucyl-Tryptophan <=> L-Isoleucine + 2 L-Tryptophan  (cytosol)

210. Metabolism (Formation/Degradation) of TrpThrIle
   2 H2O + Tryptophanyl-Threonyl-Isoleucine <=> L-Isoleucine + L-Threonine + L-Tryptophan  (cytosol)

211. Metabolism (Formation/Degradation) of PhePheThr
   2 H2O + Phenylalanyl-Phenylalaninyl-Threonine <=> 2 L-Phenylalanine + L-Threonine  (cytosol)

212. Metabolism (Formation/Degradation) of LysValPhe
   2 H2O + Lysyl-Valyl-Phenylalanine <=> L-Phenylalanine + L-Lysine + L-Valine  (cytosol)

213. Metabolism (Formation/Degradation) of LysLysLys
   2 H2O + Lysyl-Lysyl-Lysine <=> 3 L-Lysine  (cytosol)

214. Metabolism (Formation/Degradation) of LysValTrp
   2 H2O + Lysyl-Valyl-Tryptophan <=> L-Lysine + L-Valine + L-Tryptophan  (cytosol)

215. Metabolism (Formation/Degradation) of PheLysPro
   2 H2O + Phenylalanyl-Lysyl-Proline <=> L-Phenylalanine + L-Lysine + L-Proline  (cytosol)

216. Metabolism (Formation/Degradation) of PheThrLys
   2 H2O + Phenylalanyl-Threonyl-Lysine <=> L-Phenylalanine + L-Lysine + L-Threonine  (cytosol)

217. Metabolism (Formation/Degradation) of PhetyrLys
   2 H2O + Phenylalanyl-Tyrosinyl-Lysine <=> L-Tyrosine + L-Phenylalanine + L-Lysine  (cytosol)

218. Metabolism (Formation/Degradation) of ProLysPro
   2 H2O + Prolyl-Lysyl-Proline <=> L-Lysine + 2 L-Proline  (cytosol)

219. Metabolism (Formation/Degradation) of ProTrpLys
   2 H2O + Prolyl-Tryptophanyl-Lysine <=> L-Lysine + L-Proline + L-Tryptophan  (cytosol)

220. Metabolism (Formation/Degradation) of SerPheLys
   2 H2O + Seryl-Phenylalanyl-Lysine <=> L-Phenylalanine + L-Serine + L-Lysine  (cytosol)

221. Metabolism (Formation/Degradation) of TrpLys
   H2O + Tryptophanyl-Lysine <=> L-Lysine + L-Tryptophan  (cytosol)

222. Metabolism (Formation/Degradation) of ValLystyr
   2 H2O + Valyl-Lysyl-Tyrosine <=> L-Tyrosine + L-Lysine + L-Valine  (cytosol)

223. Metabolism (Formation/Degradation) of Leutyrtyr
   2 H2O + Leucyl-Tyrosyl-Tyrosine <=> 2 L-Tyrosine + L-Leucine  (cytosol)

224. Metabolism (Formation/Degradation) of LeuLeuTrp
   2 H2O + Leucyl-Leucyl-Tryptophan <=> 2 L-Leucine + L-Tryptophan  (cytosol)

225. Metabolism (Formation/Degradation) of LeuPro
   H2O + Leucyl-Proline <=> L-Leucine + L-Proline  (cytosol)

226. Metabolism (Formation/Degradation) of LeuSerTrp
   2 H2O + Leucyl-Seryl-Tryptophan <=> L-Leucine + L-Serine + L-Tryptophan  (cytosol)

227. Metabolism (Formation/Degradation) of LeuTrp
   H2O + Leucyl-Tryptophan <=> L-Leucine + L-Tryptophan  (cytosol)

228. Metabolism (Formation/Degradation) of LeuVal
   H2O + Leucyl-Valine <=> L-Leucine + L-Valine  (cytosol)

229. Metabolism (Formation/Degradation) of PheLeu
   H2O + Phenylalanyl-Leucine <=> L-Leucine + L-Phenylalanine  (cytosol)

230. Metabolism (Formation/Degradation) of PheTrpLeu
   2 H2O + Phenylalanyl-Tryptophanyl-Leucine <=> L-Leucine + L-Phenylalanine + L-Tryptophan  (cytosol)

231. Metabolism (Formation/Degradation) of TrpLeuVal
   2 H2O + Tryptophanyl-Leucyl-Valine <=> L-Leucine + L-Valine + L-Tryptophan  (cytosol)

232. Metabolism (Formation/Degradation) of TrpProLeu
   2 H2O + Tryptophanyl-Prolyl-Leucine <=> L-Leucine + L-Proline + L-Tryptophan  (cytosol)

233. Metabolism (Formation/Degradation) of ValLeuPhe
   2 H2O + Valyl-Leucyl-Phenylalanine <=> L-Leucine + L-Phenylalanine + L-Valine  (cytosol)

234. Metabolism (Formation/Degradation) of MetTrpPhe
   2 H2O + Methionyl-Tryptophanyl-Phenylalanine <=> L-Methionine + L-Phenylalanine + L-Tryptophan  (cytosol)

235. Metabolism (Formation/Degradation) of ThrtyrMet
   2 H2O + Threonyl-Tyrosyl-Methionine <=> L-Tyrosine + L-Methionine + L-Threonine  (cytosol)

236. Metabolism (Formation/Degradation) of TrpMetVal
   2 H2O + Tryptophanyl-Methionyl-Valine <=> L-Methionine + L-Valine + L-Tryptophan  (cytosol)

237. Metabolism (Formation/Degradation) of TyrValMet
   2 H2O + Tyrosyl-Valyl-Methionine <=> L-Tyrosine + L-Methionine + L-Valine  (cytosol)

238. Metabolism (Formation/Degradation) of Phetyr
   H2O + Phenylalanyl-Tyrosine <=> L-Tyrosine + L-Phenylalanine  (cytosol)

239. Metabolism (Formation/Degradation) of PhePhe
   H2O + Phenylalanyl-Phenylalanine <=> 2 L-Phenylalanine  (cytosol)

240. Metabolism (Formation/Degradation) of PheSerTrp
   2 H2O + Phenylalanyl-Seryl-Tryptophan <=> L-Phenylalanine + L-Serine + L-Tryptophan  (cytosol)

241. Metabolism (Formation/Degradation) of ProPhe
   H2O + Prolyl-Phenylalanine <=> L-Phenylalanine + L-Proline  (cytosol)

242. Metabolism (Formation/Degradation) of TrpPhe
   H2O + Tryptophanyl-Phenylalanine <=> L-Phenylalanine + L-Tryptophan  (cytosol)

243. Metabolism (Formation/Degradation) of TyrPhetyr
   2 H2O + Tyrosyl-Phenylalanyl-Tyrosine <=> 2 L-Tyrosine + L-Phenylalanine  (cytosol)

244. Metabolism (Formation/Degradation) of TyrTrpPhe
   2 H2O + Tyrosyl-Tryptophanyl-Phenylalanine <=> L-Tyrosine + L-Phenylalanine + L-Tryptophan  (cytosol)

245. Metabolism (Formation/Degradation) of ValTrpPhe
   2 H2O + Valyl-Tryptophanyl-Phenylalanine <=> L-Phenylalanine + L-Valine + L-Tryptophan  (cytosol)

246. Metabolism (Formation/Degradation) of ProTrpThr
   2 H2O + Prolyl-Tryptophanyl-Threonine <=> L-Threonine + L-Proline + L-Tryptophan  (cytosol)

247. Metabolism (Formation/Degradation) of ProProPro
   2 H2O + Prolyl-Prolyl-Proline <=> 3 L-Proline  (cytosol)

248. Metabolism (Formation/Degradation) of TrpProVal
   2 H2O + Tryptophanyl-Prolyl-Valine <=> L-Valine + L-Proline + L-Tryptophan  (cytosol)

249. Metabolism (Formation/Degradation) of ValProTrp
   2 H2O + Valyl-Prolyl-Tryptophan <=> L-Valine + L-Proline + L-Tryptophan  (cytosol)

250. Metabolism (Formation/Degradation) of TrpGlyLeu
   L-Tryptophan + Glycylleucine <=> H2O + Tryptophanyl-Glycyl-Leucine  (cytosol)

251. Metabolism (Formation/Degradation) of TrpGlyPhe
   L-Tryptophan + Glycylphenylalanine <=> H2O + Tryptophanyl-Glycyl-Phenylalanine  (cytosol)

252. Metabolism (Formation/Degradation) of TrpProGly
   L-Prolinylglycine + L-Tryptophan <=> H+ + H2O + Tryptophanyl-Prolyl-Glycine  (cytosol)

253. Metabolism (Formation/Degradation) of TrpSertyr
   2 H2O + Tryptophanyl-Seryl-Tyrosine <=> L-Tyrosine + L-Serine + L-Tryptophan  (cytosol)

254. Metabolism (Formation/Degradation) of TrpThrtyr
   2 H2O + Tryptophanyl-Threonyl-Tyrosine <=> L-Tyrosine + L-Threonine + L-Tryptophan  (cytosol)

255. Metabolism (Formation/Degradation) of TyrThr
   H2O + Tyrosyl-Threonine <=> L-Tyrosine + L-Threonine  (cytosol)

256. Metabolism (Formation/Degradation) of Trptyrtyr
   2 H2O + Tryptophanyl-Tyrosyl-Tyrosine <=> 2 L-Tyrosine + L-Tryptophan  (cytosol)

257. Metabolism (Formation/Degradation) of ValTrpVal
   2 H2O + Valyl-Tryptophanyl-Valine <=> 2 L-Valine + L-Tryptophan  (cytosol)

258. Metabolism (Formation/Degradation) of ValVal
   H2O + Valyl-Valine <=> 2 L-Valine  (cytosol)

259. Metabolism (Formation/Degradation) of Tyrtyr
   H2O + Tyrosyl-Tyrosine <=> 2 L-Tyrosine  (cytosol)

260. AMPTASEGC
   H2O + glycys => Glycine + L-Cysteine  (cytosol)

261. APGAMDH
   H2O + anplgln <=> Ammonium + anplglu  (cytosol)

Subsystem: Peptide metabolism